One subsystem of AGORA 1.03 Citrobacter freundii UCI 31, a genome-scale metabolic model of Citrobacter freundii UCI 31: 146 reactions and 13 genes.

1. 3-hydroxyacyl-[acyl-carrier-protein] dehydratase (n-C12:1), EC 4.2.1.61
   (R)-3-hydroxy-cis-dodec-5-enoyl-[acyl-carrier protein] -> H2O + trans-3-cis-5-dodecenoyl-[acyl-carrier protein]  (cytosol)

2. enoyl-[acyl-carrier-protein] reductase (NADH) (n-C12:1), EC 1.3.1.9
   H+ + NADH + trans-3-cis-5-dodecenoyl-[acyl-carrier protein] -> cis-dodec-5-enoyl-[acyl-carrier protein] (n-C12:1) + NAD+  (cytosol)

3. 3-oxoacyl-[acyl-carrier-protein] synthase (n-C14:1), EC 2.3.1.41
   cis-dodec-5-enoyl-[acyl-carrier protein] (n-C12:1) + H+ + Malonyl-[acyl-carrier protein] -> 3-oxo-cis-myristol-7-eoyl-[acyl-carrier protein] + acyl carrier protein + CO2  (cytosol)

4. acyl-[acyl-carrier-protein] synthetase  (n-C12:0), EC 6.2.1.
   acyl carrier protein + ATP + laurate -> AMP + Dodecanoyl-ACP (n-C12:0ACP) + Diphosphate  (cytosol)

5. 3-oxoacyl-[acyl-carrier-protein] synthase (n-C14:0), EC 2.3.1.86
   Dodecanoyl-ACP (n-C12:0ACP) + H+ + Malonyl-[acyl-carrier protein] -> 3-Oxotetradecanoyl-[acyl-carrier protein] + acyl carrier protein + CO2  (cytosol)
   Genes: (g.212102.CDS.1675 and g.212102.CDS.1107) or g.212102.CDS.2156

6. 3-oxoacyl-[acyl-carrier-protein] reductase (n-C14:0), EC 1.1.1.100, 2.3.1.-, 2.3.1.85
   3-Oxotetradecanoyl-[acyl-carrier protein] + H+ + NADPH <-> (R)-3-Hydroxytetradecanoyl-[acyl-carrier protein] + NADP+  (cytosol)
   Genes: g.212102.CDS.2632 or g.212102.CDS.1387 or g.212102.CDS.1579

7. 3-hydroxyacyl-[acyl-carrier-protein] dehydratase (n-C14:0), EC 2.3.1.-, 2.3.1.85, 2.3.1.86
   (R)-3-Hydroxytetradecanoyl-[acyl-carrier protein] -> H2O + trans-Tetradec-2-enoyl-[acyl-carrier protein]  (cytosol)
   Genes: g.212102.CDS.1678 or g.212102.CDS.215

8. enoyl-[acyl-carrier-protein] reductase (NADH) (n-C14:0), EC 2.3.1.-
   H+ + NADH + trans-Tetradec-2-enoyl-[acyl-carrier protein] -> Myristoyl-ACP (n-C14:0ACP) + NAD+  (cytosol)
   Genes: g.212102.CDS.2672

9. 3-oxoacyl-[acyl-carrier-protein] synthase (n-C16:0), EC 2.3.1.86
   H+ + Malonyl-[acyl-carrier protein] + Myristoyl-ACP (n-C14:0ACP) -> 3-Oxohexadecanoyl-[acyl-carrier protein] + acyl carrier protein + CO2  (cytosol)
   Genes: (g.212102.CDS.1675 and g.212102.CDS.1107) or g.212102.CDS.2156

10. 3-oxoacyl-[acyl-carrier-protein] reductase (n-C16:0), EC 1.1.1.100, 2.3.1.-, 2.3.1.85
   3-Oxohexadecanoyl-[acyl-carrier protein] + H+ + NADPH <-> R-3-hydroxypalmitoyl-[acyl-carrier protein] + NADP+  (cytosol)
   Genes: g.212102.CDS.1387 or g.212102.CDS.2632 or g.212102.CDS.1579

11. 3-hydroxyacyl-[acyl-carrier-protein] dehydratase (n-C16:0), EC 2.3.1.-, 2.3.1.85, 2.3.1.86
   R-3-hydroxypalmitoyl-[acyl-carrier protein] -> H2O + trans-Hexadec-2-enoyl-[acyl-carrier protein]  (cytosol)
   Genes: g.212102.CDS.1678 or g.212102.CDS.215

12. enoyl-[acyl-carrier-protein] reductase (NADH) (n-C16:0), EC 1.3.1.9
   H+ + NADH + trans-Hexadec-2-enoyl-[acyl-carrier protein] -> NAD+ + Palmitoyl-ACP (n-C16:0ACP)  (cytosol)
   Genes: g.212102.CDS.2672

13. 3-oxoacyl-[acyl-carrier-protein] synthase (n-C18:0), EC 2.3.1.41
   H+ + Malonyl-[acyl-carrier protein] + Palmitoyl-ACP (n-C16:0ACP) -> 3-Oxooctadecanoyl-[acyl-carrier protein] + acyl carrier protein + CO2  (cytosol)
   Genes: g.212102.CDS.1107 and g.212102.CDS.1675

14. 3-oxoacyl-[acyl-carrier-protein] reductase (n-C18:0), EC 1.1.1.100
   3-Oxooctadecanoyl-[acyl-carrier protein] + H+ + NADPH <-> (R)-3-Hydroxyoctadecanoyl-[acyl-carrier protein] + NADP+  (cytosol)
   Genes: g.212102.CDS.1579 or g.212102.CDS.2632 or g.212102.CDS.1387

15. 3-hydroxyacyl-[acyl-carrier-protein] dehydratase (n-C18:0), EC 2.3.1.-, 4.2.1.-, 4.2.1.61
   (R)-3-Hydroxyoctadecanoyl-[acyl-carrier protein] -> H2O + trans-octadec-2-enoyl-[acyl-carrier protein]  (cytosol)
   Genes: g.212102.CDS.215

16. enoyl-[acyl-carrier-protein] reductase (NADH) (n-C18:0), EC 1.3.1.9
   H+ + NADH + trans-octadec-2-enoyl-[acyl-carrier protein] -> NAD+ + Octadecanoyl-ACP (n-C18:0ACP)  (cytosol)
   Genes: g.212102.CDS.2672

17. 3-hydroxy-palmetoyl-ACP synthesis
   2 H+ + Malonyl-[acyl-carrier protein] + Myristoyl-ACP (n-C14:0ACP) + NADPH -> R-3-hydroxypalmitoyl-[acyl-carrier protein] + acyl carrier protein + CO2 + NADP+  (cytosol)

18. 3-hydroxyacyl-[acyl-carrier-protein] dehydratase (n-C14:1), EC 4.2.1.61
   (R)-3-hydroxy-cis-myristol-7-eoyl-[acyl-carrier protein] -> H2O + trans-3-cis-7-myristoleoyl-[acyl-carrier protein]  (cytosol)

19. enoyl-[acyl-carrier-protein] reductase (NADH) (n-C14:1), EC 1.3.1.9
   H+ + NADH + trans-3-cis-7-myristoleoyl-[acyl-carrier protein] -> NAD+ + cis-tetradec-7-enoyl-[acyl-carrier protein] (n-C14:1)  (cytosol)

20. 3-oxoacyl-[acyl-carrier-protein] synthase (n-C16:1), EC 2.3.1.41
   H+ + Malonyl-[acyl-carrier protein] + cis-tetradec-7-enoyl-[acyl-carrier protein] (n-C14:1) -> 3-oxo-cis-palm-9-eoyl-[acyl-carrier protein] + acyl carrier protein + CO2  (cytosol)

21. 3-hydroxyacyl-[acyl-carrier-protein] dehydratase (n-C16:1), EC 4.2.1.61
   (R)-3-hydroxy-cis-palm-9-eoyl-[acyl-carrier protein] -> H2O + trans-3-cis-9-palmitoleoyl-[acyl-carrier protein]  (cytosol)

22. enoyl-[acyl-carrier-protein] reductase (NADH) (n-C16:1), EC 1.3.1.9
   H+ + NADH + trans-3-cis-9-palmitoleoyl-[acyl-carrier protein] -> cis-hexadec-9-enoyl-[acyl-carrier protein] (n-C16:1) + NAD+  (cytosol)

23. 3-oxoacyl-[acyl-carrier-protein] synthase (n-C18:1), EC 2.3.1.179
   H+ + cis-hexadec-9-enoyl-[acyl-carrier protein] (n-C16:1) + Malonyl-[acyl-carrier protein] -> 3-oxo-cis-vacc-11-enoyl-[acyl-carrier protein] + acyl carrier protein + CO2  (cytosol)

24. 3-hydroxyacyl-[acyl-carrier-protein] dehydratase (n-C18:1), EC 4.2.1.61
   (R)-3-hydroxy-cis-vacc-11-enoyl-[acyl-carrier protein] -> H2O + trans-3-cis-11-vacceoyl-[acyl-carrier protein]  (cytosol)

25. enoyl-[acyl-carrier-protein] reductase (NADH) (n-C18:1), EC 1.3.1.9
   H+ + NADH + trans-3-cis-11-vacceoyl-[acyl-carrier protein] -> NAD+ + cis-octadec-11-enoyl-[acyl-carrier protein] (n-C18:1)  (cytosol)

26. 3-oxoacyl-[acyl-carrier-protein] synthase (n-C12:1), EC 2.3.1.41
   cis-dec-3-enoyl-[acyl-carrier protein] (n-C10:1) + H+ + Malonyl-[acyl-carrier protein] -> 3-oxo-cis-dodec-5-enoyl-[acyl-carrier protein] + acyl carrier protein + CO2  (cytosol)

27. 2-methylpropionyl-ACPmalonyl-[acyl-carrier-protein] C-acyltransferase (decarboxylating)
   2-methylpropionyl-ACP,isobutyryl-ACP + H+ + Malonyl-[acyl-carrier protein] -> 4-methyl-3-oxo-pentanoyl-ACP + acyl carrier protein + CO2  (cytosol)
   Genes: g.212102.CDS.1107 and g.212102.CDS.1675

28. 4-methyl-3-oxo-pentanoyl-ACPNADP+ oxidoreductase
   4-methyl-3-oxo-pentanoyl-ACP + H+ + NADPH <-> 4-methyl-3-hydroxy-pentanoyl-ACP + NADP+  (cytosol)
   Genes: g.212102.CDS.1579 or g.212102.CDS.1387 or g.212102.CDS.2632

29. 4-methyl-3-hydroxy-pentanoyl-ACP hydro-lyase
   4-methyl-3-hydroxy-pentanoyl-ACP -> 4-methyl-trans-pent-2-enoyl-ACP + H2O  (cytosol)
   Genes: g.212102.CDS.215

30. 4-methyl-trans-pent-2-enoyl-ACPNAD+ oxidoreductase (A-specific)
   4-methyl-trans-pent-2-enoyl-ACP + H+ + NADH -> 4-methyl-pentanoyl-ACP + NAD+  (cytosol)
   Genes: g.212102.CDS.2672

31. 4-methyl-pentanoyl-ACPmalonyl-[acyl-carrier-protein] C-acyltransferase (decarboxylating)
   4-methyl-pentanoyl-ACP + H+ + Malonyl-[acyl-carrier protein] -> 6-methyl-3-oxo-heptanoyl-ACP + acyl carrier protein + CO2  (cytosol)
   Genes: g.212102.CDS.1675 and g.212102.CDS.1107

32. 6-methyl-3-oxo-heptanoyl-ACPNADP+ oxidoreductase
   6-methyl-3-oxo-heptanoyl-ACP + H+ + NADPH <-> 6-methyl-3-hydroxy-heptanoyl-ACP + NADP+  (cytosol)
   Genes: g.212102.CDS.1579 or g.212102.CDS.2632 or g.212102.CDS.1387

33. 6-methyl-3-hydroxy-heptanoyl-ACP hydro-lyase
   6-methyl-3-hydroxy-heptanoyl-ACP -> 6-methyl-trans-hept-2-enoyl-ACP + H2O  (cytosol)
   Genes: g.212102.CDS.215

34. 6-methyl-trans-hept-2-enoyl-ACPNAD+ oxidoreductase (A-specific)
   6-methyl-trans-hept-2-enoyl-ACP + H+ + NADH -> 6-methyl-heptanoyl-ACP + NAD+  (cytosol)
   Genes: g.212102.CDS.2672

35. 6-methyl-heptanoyl-ACPmalonyl-[acyl-carrier-protein] C-acyltransferase (decarboxylating)
   6-methyl-heptanoyl-ACP + H+ + Malonyl-[acyl-carrier protein] -> 8-methyl-3-oxo-nonanoyl-ACP + acyl carrier protein + CO2  (cytosol)
   Genes: g.212102.CDS.1675 and g.212102.CDS.1107

36. 8-methyl-3-oxo-nonanoyl-ACPNADP+ oxidoreductase
   8-methyl-3-oxo-nonanoyl-ACP + H+ + NADPH <-> 8-methyl-3-hydroxy-nonanoyl-ACP + NADP+  (cytosol)
   Genes: g.212102.CDS.1579 or g.212102.CDS.1387 or g.212102.CDS.2632

37. 8-methyl-3-hydroxy-nonanoyl-ACP hydro-lyase
   8-methyl-3-hydroxy-nonanoyl-ACP -> 8-methyl-trans-non-2-enoyl-ACP + H2O  (cytosol)
   Genes: g.212102.CDS.215

38. 8-methyl-trans-non-2-enoyl-ACPNAD+ oxidoreductase (A-specific)
   8-methyl-trans-non-2-enoyl-ACP + H+ + NADH -> 8-methyl-nonanoyl-ACP + NAD+  (cytosol)
   Genes: g.212102.CDS.2672

39. 8-methyl-nonanoyl-ACPmalonyl-[acyl-carrier-protein] C-acyltransferase (decarboxylating)
   8-methyl-nonanoyl-ACP + H+ + Malonyl-[acyl-carrier protein] -> 10-methyl-3-oxo-undecanoyl-ACP + acyl carrier protein + CO2  (cytosol)
   Genes: g.212102.CDS.1675 and g.212102.CDS.1107

40. 10-methyl-3-oxo-undecanoyl-ACPNADP+ oxidoreductase
   10-methyl-3-oxo-undecanoyl-ACP + H+ + NADPH <-> 10-methyl-3-hydroxy-undecanoyl-ACP + NADP+  (cytosol)
   Genes: g.212102.CDS.2632 or g.212102.CDS.1387 or g.212102.CDS.1579

41. 10-methyl-3-hydroxy-undecanoyl-ACP hydro-lyase
   10-methyl-3-hydroxy-undecanoyl-ACP -> 10-methyl-trans-undec-2-enoyl-ACP + H2O  (cytosol)
   Genes: g.212102.CDS.215

42. 10-methyl-trans-undec-2-enoyl-ACPNAD+ oxidoreductase (A-specific)
   10-methyl-trans-undec-2-enoyl-ACP + H+ + NADH -> 10-methyl-undecanoyl-ACP + NAD+  (cytosol)
   Genes: g.212102.CDS.2672

43. 10-methyl-undecanoyl-ACPmalonyl-[acyl-carrier-protein] C-acyltransferase (decarboxylating)
   10-methyl-undecanoyl-ACP + H+ + Malonyl-[acyl-carrier protein] -> 12-methyl-3-oxo-tridecanoyl-ACP + acyl carrier protein + CO2  (cytosol)
   Genes: g.212102.CDS.1675 and g.212102.CDS.1107

44. 12-methyl-3-oxo-tridecanoyl-ACPNADP+ oxidoreductase
   12-methyl-3-oxo-tridecanoyl-ACP + H+ + NADPH <-> 12-methyl-3-hydroxy-tridecanoyl-ACP + NADP+  (cytosol)
   Genes: g.212102.CDS.1579 or g.212102.CDS.1387 or g.212102.CDS.2632

45. 12-methyl-3-hydroxy-tridecanoyl-ACP hydro-lyase
   12-methyl-3-hydroxy-tridecanoyl-ACP -> 12-methyl-trans-tridec-2-enoyl-ACP + H2O  (cytosol)
   Genes: g.212102.CDS.215

46. 12-methyl-trans-tridec-2-enoyl-ACPNAD+ oxidoreductase (A-specific)
   12-methyl-trans-tridec-2-enoyl-ACP + H+ + NADH -> 12-methyl-tridecanoyl-ACP + NAD+  (cytosol)
   Genes: g.212102.CDS.2672

47. 12-methyl-tridecanoyl-ACPmalonyl-[acyl-carrier-protein] C-acyltransferase (decarboxylating)
   12-methyl-tridecanoyl-ACP + H+ + Malonyl-[acyl-carrier protein] -> 14-methyl-3-oxo-pentadecanoyl-ACP + acyl carrier protein + CO2  (cytosol)
   Genes: g.212102.CDS.1675 and g.212102.CDS.1107

48. 14-methyl-3-oxo-pentadecanoyl-ACPNADP+ oxidoreductase
   14-methyl-3-oxo-pentadecanoyl-ACP + H+ + NADPH <-> 14-methyl-3-hydroxy-pentadecanoyl-ACP + NADP+  (cytosol)
   Genes: g.212102.CDS.2632 or g.212102.CDS.1387 or g.212102.CDS.1579

49. 14-methyl-3-hydroxy-pentadecanoyl-ACP hydro-lyase
   14-methyl-3-hydroxy-pentadecanoyl-ACP -> 14-methyl-trans-pentadec-2-enoyl-ACP + H2O  (cytosol)
   Genes: g.212102.CDS.215

50. 14-methyl-trans-pentadec-2-enoyl-ACPNAD+ oxidoreductase (A-specific)
   14-methyl-trans-pentadec-2-enoyl-ACP + H+ + NADH -> 14-methyl-pentadecanoyl-ACP + NAD+  (cytosol)
   Genes: g.212102.CDS.2672

51. 3-methylbutanoyl-ACPmalonyl-[acyl-carrier-protein] C-acyltransferase (decarboxylating)
   3-methylbutanoyl-ACP,isovaleryl-ACP + H+ + Malonyl-[acyl-carrier protein] -> 5-methyl-3-oxo-hexanoyl-ACP + acyl carrier protein + CO2  (cytosol)
   Genes: g.212102.CDS.1675 and g.212102.CDS.1107

52. 5-methyl-3-oxo-hexanoyl-ACPNADP+ oxidoreductase
   5-methyl-3-oxo-hexanoyl-ACP + H+ + NADPH <-> 5-methyl-3-hydroxy-hexanoyl-ACP + NADP+  (cytosol)
   Genes: g.212102.CDS.2632 or g.212102.CDS.1387 or g.212102.CDS.1579

53. 5-methyl-3-hydroxy-hexanoyl-ACP hydro-lyase
   5-methyl-3-hydroxy-hexanoyl-ACP -> 5-methyl-trans-hex-2-enoyl-ACP + H2O  (cytosol)
   Genes: g.212102.CDS.215

54. 5-methyl-trans-hex-2-enoyl-ACPNAD+ oxidoreductase (A-specific)
   5-methyl-trans-hex-2-enoyl-ACP + H+ + NADH -> 5-methyl-hexanoyl-ACP + NAD+  (cytosol)
   Genes: g.212102.CDS.2672

55. 5-methyl-hexanoyl-ACPmalonyl-[acyl-carrier-protein] C-acyltransferase (decarboxylating)
   5-methyl-hexanoyl-ACP + H+ + Malonyl-[acyl-carrier protein] -> 7-methyl-3-oxo-octanoyl-ACP + acyl carrier protein + CO2  (cytosol)
   Genes: g.212102.CDS.1107 and g.212102.CDS.1675

56. 7-methyl-3-oxo-octanoyl-ACPNADP+ oxidoreductase
   7-methyl-3-oxo-octanoyl-ACP + H+ + NADPH <-> 7-methyl-3-hydroxy-octanoyl-ACP + NADP+  (cytosol)
   Genes: g.212102.CDS.1579 or g.212102.CDS.2632 or g.212102.CDS.1387

57. 7-methyl-3-hydroxy-octanoyl-ACP hydro-lyase
   7-methyl-3-hydroxy-octanoyl-ACP -> 7-methyl-trans-oct-2-enoyl-ACP + H2O  (cytosol)
   Genes: g.212102.CDS.215

58. 7-methyl-trans-oct-2-enoyl-ACPNAD+ oxidoreductase (A-specific)
   7-methyl-trans-oct-2-enoyl-ACP + H+ + NADH -> 7-methyl-octanoyl-ACP + NAD+  (cytosol)
   Genes: g.212102.CDS.2672

59. 7-methyl-octanoyl-ACPmalonyl-[acyl-carrier-protein] C-acyltransferase (decarboxylating)
   7-methyl-octanoyl-ACP + H+ + Malonyl-[acyl-carrier protein] -> 9-methyl-3-oxo-decanoyl-ACP + acyl carrier protein + CO2  (cytosol)
   Genes: g.212102.CDS.1107 and g.212102.CDS.1675

60. 9-methyl-3-oxo-decanoyl-ACPNADP+ oxidoreductase
   9-methyl-3-oxo-decanoyl-ACP + H+ + NADPH <-> 9-methyl-3-hydroxy-decanoyl-ACP + NADP+  (cytosol)
   Genes: g.212102.CDS.2632 or g.212102.CDS.1387 or g.212102.CDS.1579

61. 9-methyl-3-hydroxy-decanoyl-ACP hydro-lyase
   9-methyl-3-hydroxy-decanoyl-ACP -> 9-methyl-trans-dec-2-enoyl-ACP + H2O  (cytosol)
   Genes: g.212102.CDS.215

62. 9-methyl-trans-dec-2-enoyl-ACPNAD+ oxidoreductase (A-specific)
   9-methyl-trans-dec-2-enoyl-ACP + H+ + NADH -> 9-methyl-decanoyl-ACP + NAD+  (cytosol)
   Genes: g.212102.CDS.2672

63. 9-methyl-decanoyl-ACPmalonyl-[acyl-carrier-protein] C-acyltransferase (decarboxylating)
   9-methyl-decanoyl-ACP + H+ + Malonyl-[acyl-carrier protein] -> 11-methyl-3-oxo-dodecanoyl-ACP + acyl carrier protein + CO2  (cytosol)
   Genes: g.212102.CDS.1107 and g.212102.CDS.1675

64. 11-methyl-3-oxo-dodecanoyl-ACPNADP+ oxidoreductase
   11-methyl-3-oxo-dodecanoyl-ACP + H+ + NADPH <-> 11-methyl-3-hydroxy-dodecanoyl-ACP + NADP+  (cytosol)
   Genes: g.212102.CDS.1579 or g.212102.CDS.1387 or g.212102.CDS.2632

65. 11-methyl-3-hydroxy-dodecanoyl-ACP hydro-lyase
   11-methyl-3-hydroxy-dodecanoyl-ACP -> 11-methyl-trans-dodec-2-enoyl-ACP + H2O  (cytosol)
   Genes: g.212102.CDS.215

66. 11-methyl-trans-dodec-2-enoyl-ACPNAD+ oxidoreductase (A-specific)
   11-methyl-trans-dodec-2-enoyl-ACP + H+ + NADH -> 11-methyl-dodecanoyl-ACP + NAD+  (cytosol)
   Genes: g.212102.CDS.2672

67. 11-methyl-dodecanoyl-ACPmalonyl-[acyl-carrier-protein] C-acyltransferase (decarboxylating)
   11-methyl-dodecanoyl-ACP + H+ + Malonyl-[acyl-carrier protein] -> 13-methyl-3-oxo-tetra-decanoyl-ACP + acyl carrier protein + CO2  (cytosol)
   Genes: g.212102.CDS.1675 and g.212102.CDS.1107

68. 13-methyl-3-oxo-tetra-decanoyl-ACPNADP+ oxidoreductase
   13-methyl-3-oxo-tetra-decanoyl-ACP + H+ + NADPH <-> 13-methyl-3-hydroxy-tetra-decanoyl-ACP + NADP+  (cytosol)
   Genes: g.212102.CDS.1579 or g.212102.CDS.1387 or g.212102.CDS.2632

69. 13-methyl-3-hydroxy-tetra-decanoyl-ACP hydro-lyase
   13-methyl-3-hydroxy-tetra-decanoyl-ACP -> 13-methyl-trans-tetra-dec-2-enoyl-ACP + H2O  (cytosol)
   Genes: g.212102.CDS.215

70. 13-methyl-trans-tetra-dec-2-enoyl-ACPNAD+ oxidoreductase (A-specific)
   13-methyl-trans-tetra-dec-2-enoyl-ACP + H+ + NADH -> 13-methyl-tetra-decanoyl-ACP + NAD+  (cytosol)
   Genes: g.212102.CDS.2672

71. 13-methyl-tetra-decanoyl-ACPmalonyl-[acyl-carrier-protein] C-acyltransferase (decarboxylating)
   13-methyl-tetra-decanoyl-ACP + H+ + Malonyl-[acyl-carrier protein] -> 15-methyl-3-oxo-hexa-decanoyl-ACP + acyl carrier protein + CO2  (cytosol)
   Genes: g.212102.CDS.1107 and g.212102.CDS.1675

72. 15-methyl-3-oxo-hexa-decanoyl-ACPNADP+ oxidoreductase
   15-methyl-3-oxo-hexa-decanoyl-ACP + H+ + NADPH <-> 15-methyl-3-hydroxy-hexa-decanoyl-ACP + NADP+  (cytosol)
   Genes: g.212102.CDS.1579 or g.212102.CDS.1387 or g.212102.CDS.2632

73. 15-methyl-3-hydroxy-hexa-decanoyl-ACP hydro-lyase
   15-methyl-3-hydroxy-hexa-decanoyl-ACP -> 15-methyl-trans-hexa-dec-2-enoyl-ACP + H2O  (cytosol)
   Genes: g.212102.CDS.215

74. 15-methyl-trans-hexa-dec-2-enoyl-ACPNAD+ oxidoreductase (A-specific)
   15-methyl-trans-hexa-dec-2-enoyl-ACP + H+ + NADH -> 15-methyl-hexa-decanoyl-ACP + NAD+  (cytosol)
   Genes: g.212102.CDS.2672

75. 4-methyl-3-oxo-hexanoyl-ACPmalonyl-[acyl-carrier-protein] C-acyltransferase (decarboxylating)
   2-methylbutanoyl-ACP,2-methylbutyryl-ACP + H+ + Malonyl-[acyl-carrier protein] -> 4-methyl-3-oxo-hexanoyl-ACP + acyl carrier protein + CO2  (cytosol)
   Genes: g.212102.CDS.1107 and g.212102.CDS.1675

76. 4-methyl-3-oxo-hexanoyl-ACPNADP+ oxidoreductase
   4-methyl-3-oxo-hexanoyl-ACP + H+ + NADPH <-> 4-methyl-3-hydroxy-hexanoyl-ACP + NADP+  (cytosol)
   Genes: g.212102.CDS.1579 or g.212102.CDS.1387 or g.212102.CDS.2632

77. 4-methyl-3-hydroxy-hexanoyl-ACP hydro-lyase
   4-methyl-3-hydroxy-hexanoyl-ACP -> 4-methyl-trans-hex-2-enoyl-ACP + H2O  (cytosol)
   Genes: g.212102.CDS.215

78. 4-methyl-trans-hex-2-enoyl-ACPNAD+ oxidoreductase (A-specific)
   4-methyl-trans-hex-2-enoyl-ACP + H+ + NADH -> 4-methyl-hexanoyl-ACP + NAD+  (cytosol)
   Genes: g.212102.CDS.2672

79. 4-methyl-hexanoyl-ACPmalonyl-[acyl-carrier-protein] C-acyltransferase (decarboxylating)
   4-methyl-hexanoyl-ACP + H+ + Malonyl-[acyl-carrier protein] -> 6-methyl-3-oxo-octanoyl-ACP + acyl carrier protein + CO2  (cytosol)
   Genes: g.212102.CDS.1675 and g.212102.CDS.1107

80. 6-methyl-3-oxo-octanoyl-ACPNADP+ oxidoreductase
   6-methyl-3-oxo-octanoyl-ACP + H+ + NADPH <-> 6-methyl-3-hydroxy-octanoyl-ACP + NADP+  (cytosol)
   Genes: g.212102.CDS.1579 or g.212102.CDS.1387 or g.212102.CDS.2632

81. 6-methyl-3-hydroxy-octanoyl-ACP hydro-lyase
   6-methyl-3-hydroxy-octanoyl-ACP -> 6-methyl-trans-oct-2-enoyl-ACP + H2O  (cytosol)
   Genes: g.212102.CDS.215

82. 6-methyl-trans-oct-2-enoyl-ACPNAD+ oxidoreductase (A-specific)
   6-methyl-trans-oct-2-enoyl-ACP + H+ + NADH -> 6-methyl-octanoyl-ACP + NAD+  (cytosol)
   Genes: g.212102.CDS.2672

83. 6-methyl-octanoyl-ACPmalonyl-[acyl-carrier-protein] C-acyltransferase (decarboxylating)
   6-methyl-octanoyl-ACP + H+ + Malonyl-[acyl-carrier protein] -> 8-methyl-3-oxo-decanoyl-ACP + acyl carrier protein + CO2  (cytosol)
   Genes: g.212102.CDS.1107 and g.212102.CDS.1675

84. 8-methyl-3-oxo-decanoyl-ACPNADP+ oxidoreductase
   8-methyl-3-oxo-decanoyl-ACP + H+ + NADPH <-> 8-methyl-3-hydroxy-decanoyl-ACP + NADP+  (cytosol)
   Genes: g.212102.CDS.2632 or g.212102.CDS.1387 or g.212102.CDS.1579

85. 8-methyl-3-hydroxy-decanoyl-ACP hydro-lyase
   8-methyl-3-hydroxy-decanoyl-ACP -> 8-methyl-trans-dec-2-enoyl-ACP + H2O  (cytosol)
   Genes: g.212102.CDS.215

86. 8-methyl-trans-dec-2-enoyl-ACPNAD+ oxidoreductase (A-specific)
   8-methyl-trans-dec-2-enoyl-ACP + H+ + NADH -> 8-methyl-decanoyl-ACP + NAD+  (cytosol)
   Genes: g.212102.CDS.2672

87. 8-methyl-decanoyl-ACPmalonyl-[acyl-carrier-protein] C-acyltransferase (decarboxylating)
   8-methyl-decanoyl-ACP + H+ + Malonyl-[acyl-carrier protein] -> 10-methyl-3-oxo-dodecanoyl-ACP + acyl carrier protein + CO2  (cytosol)
   Genes: g.212102.CDS.1675 and g.212102.CDS.1107

88. 10-methyl-3-oxo-dodecanoyl-ACPNADP+ oxidoreductase
   10-methyl-3-oxo-dodecanoyl-ACP + H+ + NADPH <-> 10-methyl-3-hydroxy-dodecanoyl-ACP + NADP+  (cytosol)
   Genes: g.212102.CDS.1579 or g.212102.CDS.2632 or g.212102.CDS.1387

89. 10-methyl-3-hydroxy-dodecanoyl-ACP hydro-lyase
   10-methyl-3-hydroxy-dodecanoyl-ACP -> 10-methyl-trans-dodec-2-enoyl-ACP + H2O  (cytosol)
   Genes: g.212102.CDS.215

90. 10-methyl-trans-dodec-2-enoyl-ACPNAD+ oxidoreductase (A-specific)
   10-methyl-trans-dodec-2-enoyl-ACP + H+ + NADH -> 10-methyl-dodecanoyl-ACP + NAD+  (cytosol)
   Genes: g.212102.CDS.2672

91. 10-methyl-dodecanoyl-ACPmalonyl-[acyl-carrier-protein] C-acyltransferase (decarboxylating)
   10-methyl-dodecanoyl-ACP + H+ + Malonyl-[acyl-carrier protein] -> 12-methyl-3-oxo-tetra-decanoyl-ACP + acyl carrier protein + CO2  (cytosol)
   Genes: g.212102.CDS.1107 and g.212102.CDS.1675

92. 12-methyl-3-oxo-tetra-decanoyl-ACPNADP+ oxidoreductase
   12-methyl-3-oxo-tetra-decanoyl-ACP + H+ + NADPH <-> 12-methyl-3-hydroxy-tetra-decanoyl-ACP + NADP+  (cytosol)
   Genes: g.212102.CDS.1579 or g.212102.CDS.1387 or g.212102.CDS.2632

93. 12-methyl-3-hydroxy-tetra-decanoyl-ACP hydro-lyase
   12-methyl-3-hydroxy-tetra-decanoyl-ACP -> 12-methyl-trans-tetra-dec-2-enoyl-ACP + H2O  (cytosol)
   Genes: g.212102.CDS.215

94. 12-methyl-trans-tetra-dec-2-enoyl-ACPNAD+ oxidoreductase (A-specific)
   12-methyl-trans-tetra-dec-2-enoyl-ACP + H+ + NADH -> 12-methyl-tetra-decanoyl-ACP + NAD+  (cytosol)
   Genes: g.212102.CDS.2672

95. 12-methyl-tetra-decanoyl-ACPmalonyl-[acyl-carrier-protein] C-acyltransferase (decarboxylating)
   12-methyl-tetra-decanoyl-ACP + H+ + Malonyl-[acyl-carrier protein] -> 14-methyl-3-oxo-hexa-decanoyl-ACP + acyl carrier protein + CO2  (cytosol)
   Genes: g.212102.CDS.1107 and g.212102.CDS.1675

96. 14-methyl-3-oxo-hexa-decanoyl-ACPNADP+ oxidoreductase
   14-methyl-3-oxo-hexa-decanoyl-ACP + H+ + NADPH <-> 14-methyl-3-hydroxy-hexa-decanoyl-ACP + NADP+  (cytosol)
   Genes: g.212102.CDS.2632 or g.212102.CDS.1387 or g.212102.CDS.1579

97. 14-methyl-3-hydroxy-hexa-decanoyl-ACP hydro-lyase
   14-methyl-3-hydroxy-hexa-decanoyl-ACP -> 14-methyl-trans-hexa-dec-2-enoyl-ACP + H2O  (cytosol)
   Genes: g.212102.CDS.215

98. 14-methyl-trans-hexa-dec-2-enoyl-ACPNAD+ oxidoreductase (A-specific)
   14-methyl-trans-hexa-dec-2-enoyl-ACP + H+ + NADH -> 14-methyl-hexa-decanoyl-ACP + NAD+  (cytosol)
   Genes: g.212102.CDS.2672

99. 3-hydroxyacyl-CoA dehydratase (3-hydroxyisobutyryl-CoA), EC 4.2.1.17
   2-Methylprop-2-enoyl-CoA + H2O -> (S)-3-Hydroxyisobutyryl-CoA  (cytosol)
   Genes: g.212102.CDS.4173 or g.212102.CDS.1723 or g.212102.CDS.2725

100. 2-Methylprop-2-enoyl-CoA (2-Methylbut-2-enoyl-CoA)
   2-methylcrotonoyl-CoA(4-) + H2O <-> (2S,3S)-3-hydroxy-2-methylbutanoyl-CoA(4-)  (cytosol)
   Genes: g.212102.CDS.1723 or g.212102.CDS.2725 or g.212102.CDS.4173

101. 3-hydroxyacyl-CoA dehydrogenase (2-Methylacetoacetyl-CoA), EC 1.1.1.178, 1.1.1.35
   (2S,3S)-3-hydroxy-2-methylbutanoyl-CoA(4-) + NAD+ <-> 2-methylacetoacetyl-CoA(4-) + H+ + NADH  (cytosol)
   Genes: (unknown gene and (g.212102.CDS.2725 or g.212102.CDS.1723 or g.212102.CDS.4173)) or (g.212102.CDS.4173 or g.212102.CDS.1723 or g.212102.CDS.2725)

102. fatty-acid--CoA ligase (tetradecanoate)
   ATP + CoA + tetradecanoate (n-C14:0) <-> AMP + Diphosphate + Tetradecanoyl-CoA (n-C14:0CoA)  (cytosol)
   Genes: g.212102.CDS.2278

103. fatty-acid--CoA ligase (hexadecanoate), EC 6.2.1.3
   ATP + CoA + Hexadecanoate (n-C16:0) <-> AMP + Palmitoyl-CoA (n-C16:0CoA) + Diphosphate  (cytosol)
   Genes: g.212102.CDS.2278

104. Fatty-Acid- Coenzyme A Ligase (Hexadecenoate)
   ATP + CoA + Hexadecenoate (n-C16:1) <-> AMP + Hexadecenoyl-CoA (n-C16:1CoA) + Diphosphate  (cytosol)
   Genes: g.212102.CDS.2278

105. fatty-acid--CoA ligase (octadecanoate), EC 6.2.1.3
   ATP + CoA + octadecanoate (n-C18:0) <-> AMP + Diphosphate + Stearoyl-CoA (n-C18:0CoA)  (cytosol)
   Genes: g.212102.CDS.2278

106. fatty-acid--CoA ligase (octadecenoate)
   ATP + CoA + octadecenoate (n-C18:1) <-> AMP + Octadecenoyl-CoA (n-C18:1CoA) + Diphosphate  (cytosol)
   Genes: g.212102.CDS.2278

107. fatty-acid--CoA ligase (ANTEISO15)
   ATP + CoA + Fatty acid (Anteiso-C15:0) <-> fa4coa,Anteiso-C15:0 CoA Anteisopentadecanoyl-CoA + AMP + Diphosphate  (cytosol)
   Genes: g.212102.CDS.2278

108. fatty-acid--CoA ligase (ANTEISO17)
   ATP + CoA + Fatty acid (Anteiso-C17:0) <-> fa12coa,Anteiso-C17:0 CoA Anteisoheptadecanoyl-CoA + AMP + Diphosphate  (cytosol)
   Genes: g.212102.CDS.2278

109. fatty-acid--CoA ligase (ISO14)
   ATP + CoA + Fatty acid (Iso-C14:0) <-> AMP + fa1coa,Iso-C14:0 CoA Isotetradecanoyl-CoA + Diphosphate  (cytosol)
   Genes: g.212102.CDS.2278

110. fatty-acid--CoA ligase (ISO15)
   ATP + CoA + Fatty acid (Iso-C15:0) <-> AMP + fa3coa,Iso-C15:0 CoA Isopentadecanoyl-CoA + Diphosphate  (cytosol)
   Genes: g.212102.CDS.2278

111. fatty-acid--CoA ligase (ISO16)
   ATP + CoA + Fatty acid (iso-C16:0) <-> AMP + fa6coa,Iso-C16:0 CoA Isohexadecanoyl-CoA + Diphosphate  (cytosol)
   Genes: g.212102.CDS.2278

112. fatty-acid--CoA ligase (ISO17)
   ATP + CoA + Fatty acid (Iso-C17:0) <-> AMP + fa11coa, Iso-C17:0 CoA Isoheptadecanoyl-CoA + Diphosphate  (cytosol)
   Genes: g.212102.CDS.2278

113. 3-hydroxyacyl-CoA dehydrogenase (acetoacetyl-CoA), EC 1.1.1.35
   Acetoacetyl-CoA + H+ + NADH <-> (S)-3-hydroxybutanoyl-CoA(4-) + NAD+  (cytosol)
   Genes: (unknown gene and (g.212102.CDS.1723 or g.212102.CDS.2725 or g.212102.CDS.4173)) or (g.212102.CDS.2725 or g.212102.CDS.1723 or g.212102.CDS.4173)

114. 3-hydroxyacyl-CoA dehydratase (3-hydroxybutanoyl-CoA), EC 4.2.1.150, 4.2.1.17, 4.2.1.55
   (S)-3-hydroxybutanoyl-CoA(4-) <-> crotonoyl-CoA(4-) + H2O  (cytosol)
   Genes: g.212102.CDS.4173 or g.212102.CDS.2725 or g.212102.CDS.1723

115. 3-hydroxyacyl-CoA dehydrogenase (3-oxohexanoyl-CoA), EC 1.1.1.211, 1.1.1.35
   3-Oxohexanoyl-CoA + H+ + NADH <-> (S)-3-Hydroxyhexanoyl-CoA + NAD+  (cytosol)
   Genes: (unknown gene and (g.212102.CDS.1723 or g.212102.CDS.2725 or g.212102.CDS.4173)) or (g.212102.CDS.1723 or g.212102.CDS.2725 or g.212102.CDS.4173)

116. 3-hydroxyacyl-CoA dehydrogenase (3-oxooctanoyl-CoA), EC 1.1.1.211, 1.1.1.35
   3-Oxooctanoyl-CoA + H+ + NADH <-> (S)-3-Hydroxyoctanoyl-CoA + NAD+  (cytosol)
   Genes: (unknown gene and (g.212102.CDS.2725 or g.212102.CDS.1723 or g.212102.CDS.4173)) or (g.212102.CDS.2725 or g.212102.CDS.1723 or g.212102.CDS.4173)

117. 3-hydroxyacyl-CoA dehydratase (3-hydroxyoctanoyl-CoA), EC 4.2.1.17, 4.2.1.74
   (S)-3-Hydroxyoctanoyl-CoA <-> H2O + trans-Oct-2-enoyl-CoA  (cytosol)
   Genes: g.212102.CDS.1723 or g.212102.CDS.2725 or g.212102.CDS.4173

118. 3-hydroxyacyl-CoA dehydrogenase (3-oxodecanoyl-CoA), EC 1.1.1.211, 1.1.1.35
   3-Oxodecanoyl-CoA + H+ + NADH <-> (S)-3-Hydroxydecanoyl-CoA + NAD+  (cytosol)
   Genes: ((g.212102.CDS.4173 or g.212102.CDS.1723 or g.212102.CDS.2725) and unknown gene) or (g.212102.CDS.1723 or g.212102.CDS.2725 or g.212102.CDS.4173)

119. 3-hydroxyacyl-CoA dehydratase (3-hydroxydecanoyl-CoA), EC 4.2.1.17, 4.2.1.74
   (S)-3-Hydroxydecanoyl-CoA <-> trans-Dec-2-enoyl-CoA + H2O  (cytosol)
   Genes: g.212102.CDS.4173 or g.212102.CDS.1723 or g.212102.CDS.2725

120. 3-hydroxyacyl-CoA dehydrogenase (3-oxododecanoyl-CoA), EC 1.1.1.211, 1.1.1.35
   3-Oxododecanoyl-CoA + H+ + NADH <-> (S)-3-Hydroxydodecanoyl-CoA + NAD+  (cytosol)
   Genes: ((g.212102.CDS.4173 or g.212102.CDS.1723 or g.212102.CDS.2725) and unknown gene) or (g.212102.CDS.4173 or g.212102.CDS.1723 or g.212102.CDS.2725)

121. 3-hydroxyacyl-CoA dehydratase (3-hydroxydodecanoyl-CoA), EC 4.2.1.17, 4.2.1.74
   (S)-3-Hydroxydodecanoyl-CoA <-> trans-Dodec-2-enoyl-CoA + H2O  (cytosol)
   Genes: g.212102.CDS.2725 or g.212102.CDS.1723 or g.212102.CDS.4173

122. 3-hydroxyacyl-CoA dehydrogenase (3-oxotetradecanoyl-CoA), EC 1.1.1.211, 1.1.1.35
   3-Oxotetradecanoyl-CoA + H+ + NADH <-> (S)-3-Hydroxytetradecanoyl-CoA + NAD+  (cytosol)
   Genes: ((g.212102.CDS.1723 or g.212102.CDS.2725 or g.212102.CDS.4173) and unknown gene) or (g.212102.CDS.2725 or g.212102.CDS.1723 or g.212102.CDS.4173)

123. 3-hydroxyacyl-CoA dehydratase (3-hydroxytetradecanoyl-CoA), EC 4.2.1.17, 4.2.1.74
   (S)-3-Hydroxytetradecanoyl-CoA <-> H2O + trans-Tetradec-2-enoyl-CoA  (cytosol)
   Genes: g.212102.CDS.2725 or g.212102.CDS.1723 or g.212102.CDS.4173

124. 3-hydroxyacyl-CoA dehydrogenase (3-oxohexadecanoyl-CoA), EC 1.1.1.211, 1.1.1.35
   3-oxopalmitoyl-CoA(4-) + H+ + NADH <-> (S)-3-Hydroxyhexadecanoyl-CoA + NAD+  (cytosol)
   Genes: (unknown gene and (g.212102.CDS.2725 or g.212102.CDS.1723 or g.212102.CDS.4173)) or (g.212102.CDS.2725 or g.212102.CDS.1723 or g.212102.CDS.4173)

125. 3-hydroxyacyl-CoA dehydratase (3-hydroxyhexadecanoyl-CoA), EC 4.2.1.17, 4.2.1.74
   (S)-3-Hydroxyhexadecanoyl-CoA <-> H2O + trans-Hexadec-2-enoyl-CoA  (cytosol)
   Genes: g.212102.CDS.4173 or g.212102.CDS.1723 or g.212102.CDS.2725

126. 3-hydroxyadipyl-CoA dehydrogenase (NADH), EC 1.1.1.157, 1.1.1.35
   (3S)-3-Hydroxyadipyl-CoA + NAD+ -> H+ + NADH + 3-Oxoadipyl-CoA  (cytosol)
   Genes: ((g.212102.CDS.4173 or g.212102.CDS.2725 or g.212102.CDS.1723) and unknown gene) or (g.212102.CDS.4173 or g.212102.CDS.2725 or g.212102.CDS.1723)

127. beta-ketoacyl-ACP synthase, EC 2.3.1.-, 2.3.1.179, 2.3.1.180
   Acetyl-ACP + H+ + Malonyl-[acyl-carrier protein] -> acyl carrier protein + Acetoacetyl-ACP + CO2  (cytosol)
   Genes: (g.212102.CDS.1107 and g.212102.CDS.1675) or g.212102.CDS.2156

128. 3-oxoacyl-[acyl-carrier-protein] reductase (n-C4:0), EC 1.1.1.100
   Acetoacetyl-ACP + H+ + NADPH <-> (3R)-3-Hydroxyacyl-[acyl-carrier protein] + NADP+  (cytosol)
   Genes: g.212102.CDS.1579 or g.212102.CDS.2632 or g.212102.CDS.1387

129. 3-hydroxyacyl-[acyl-carrier-protein] dehydratase (n-C4:0), EC 4.2.1.58
   (3R)-3-Hydroxyacyl-[acyl-carrier protein] -> But-2-enoyl-[acyl-carrier protein] + H2O  (cytosol)
   Genes: g.212102.CDS.1678 or g.212102.CDS.215

130. enoyl-[acyl-carrier-protein] reductase (NADH) (n-C4:0), EC 2.3.1.-
   But-2-enoyl-[acyl-carrier protein] + H+ + NADH -> Butyryl-ACP (n-C4:0ACP) + NAD+  (cytosol)
   Genes: g.212102.CDS.2672

131. 3-oxoacyl-[acyl-carrier-protein] synthase (n-C6:0), EC 2.3.1.86
   Butyryl-ACP (n-C4:0ACP) + H+ + Malonyl-[acyl-carrier protein] -> 3-Oxohexanoyl-[acyl-carrier protein] + acyl carrier protein + CO2  (cytosol)
   Genes: (g.212102.CDS.1107 and g.212102.CDS.1675) or g.212102.CDS.2156

132. 3-oxoacyl-[acyl-carrier-protein] reductase (n-C6:0), EC 1.1.1.100, 2.3.1.-, 2.3.1.85
   3-Oxohexanoyl-[acyl-carrier protein] + H+ + NADPH <-> (R)-3-Hydroxyhexanoyl-[acyl-carrier protein] + NADP+  (cytosol)
   Genes: g.212102.CDS.1579 or g.212102.CDS.2632 or g.212102.CDS.1387

133. 3-hydroxyacyl-[acyl-carrier-protein] dehydratase (n-C6:0), EC 2.3.1.-, 2.3.1.85, 2.3.1.86
   (R)-3-Hydroxyhexanoyl-[acyl-carrier protein] -> H2O + trans-Hex-2-enoyl-[acyl-carrier protein]  (cytosol)
   Genes: g.212102.CDS.1678 or g.212102.CDS.215

134. enoyl-[acyl-carrier-protein] reductase (NADH) (n-C6:0), EC 2.3.1.-
   H+ + NADH + trans-Hex-2-enoyl-[acyl-carrier protein] -> Hexanoyl-ACP (n-C6:0ACP) + NAD+  (cytosol)
   Genes: g.212102.CDS.2672

135. 3-oxoacyl-[acyl-carrier-protein] synthase (n-C8:0), EC 2.3.1.86
   H+ + Hexanoyl-ACP (n-C6:0ACP) + Malonyl-[acyl-carrier protein] -> 3-Oxooctanoyl-[acyl-carrier protein] + acyl carrier protein + CO2  (cytosol)
   Genes: (g.212102.CDS.1107 and g.212102.CDS.1675) or g.212102.CDS.2156

136. 3-oxoacyl-[acyl-carrier-protein] reductase (n-C8:0), EC 1.1.1.100, 2.3.1.-, 2.3.1.85
   3-Oxooctanoyl-[acyl-carrier protein] + H+ + NADPH <-> (R)-3-Hydroxyoctanoyl-[acyl-carrier protein] + NADP+  (cytosol)
   Genes: g.212102.CDS.1579 or g.212102.CDS.2632 or g.212102.CDS.1387

137. 3-hydroxyacyl-[acyl-carrier-protein] dehydratase (n-C8:0), EC 2.3.1.-, 2.3.1.85, 2.3.1.86
   (R)-3-Hydroxyoctanoyl-[acyl-carrier protein] -> H2O + trans-Oct-2-enoyl-[acyl-carrier protein]  (cytosol)
   Genes: g.212102.CDS.1678 or g.212102.CDS.215

138. enoyl-[acyl-carrier-protein] reductase (NADH) (n-C8:0), EC 2.3.1.-
   H+ + NADH + trans-Oct-2-enoyl-[acyl-carrier protein] -> NAD+ + Octanoyl-ACP (n-C8:0ACP)  (cytosol)
   Genes: g.212102.CDS.2672

139. 3-oxoacyl-[acyl-carrier-protein] synthase (n-C10:0), EC 2.3.1.86
   H+ + Malonyl-[acyl-carrier protein] + Octanoyl-ACP (n-C8:0ACP) -> 3-Oxodecanoyl-[acyl-carrier protein] + acyl carrier protein + CO2  (cytosol)
   Genes: (g.212102.CDS.1107 and g.212102.CDS.1675) or g.212102.CDS.2156

140. 3-oxoacyl-[acyl-carrier-protein] reductase (n-C10:0), EC 1.1.1.100, 2.3.1.-, 2.3.1.85
   3-Oxodecanoyl-[acyl-carrier protein] + H+ + NADPH <-> (R)-3-Hydroxydecanoyl-[acyl-carrier protein] + NADP+  (cytosol)
   Genes: g.212102.CDS.1387 or g.212102.CDS.2632 or g.212102.CDS.1579

141. 3-hydroxyacyl-[acyl-carrier-protein] dehydratase (n-C10:0), EC 2.3.1.-, 2.3.1.85, 2.3.1.86
   (R)-3-Hydroxydecanoyl-[acyl-carrier protein] -> H2O + trans-Dec-2-enoyl-[acyl-carrier protein]  (cytosol)
   Genes: g.212102.CDS.1678 or g.212102.CDS.215 or g.212102.CDS.1678

142. enoyl-[acyl-carrier-protein] reductase (NADH) (n-C10:0), EC 2.3.1.-
   H+ + NADH + trans-Dec-2-enoyl-[acyl-carrier protein] -> Decanoyl-ACP (n-C10:0ACP) + NAD+  (cytosol)
   Genes: g.212102.CDS.2672

143. 3-oxoacyl-[acyl-carrier-protein] synthase (n-C12:0), EC 2.3.1.86
   Decanoyl-ACP (n-C10:0ACP) + H+ + Malonyl-[acyl-carrier protein] -> 3-Oxododecanoyl-[acyl-carrier protein] + acyl carrier protein + CO2  (cytosol)
   Genes: (g.212102.CDS.1107 and g.212102.CDS.1675) or g.212102.CDS.2156

144. 3-oxoacyl-[acyl-carrier-protein] reductase (n-C12:0), EC 1.1.1.100, 2.3.1.-, 2.3.1.85
   3-Oxododecanoyl-[acyl-carrier protein] + H+ + NADPH <-> (R)-3-Hydroxydodecanoyl-[acyl-carrier protein] + NADP+  (cytosol)
   Genes: g.212102.CDS.1579 or g.212102.CDS.1387 or g.212102.CDS.2632

145. 3-hydroxyacyl-[acyl-carrier-protein] dehydratase (n-C12:0), EC 2.3.1.-, 2.3.1.85, 2.3.1.86
   (R)-3-Hydroxydodecanoyl-[acyl-carrier protein] -> H2O + trans-Dodec-2-enoyl-[acyl-carrier protein]  (cytosol)
   Genes: g.212102.CDS.1678 or g.212102.CDS.215 or g.212102.CDS.1678

146. enoyl-[acyl-carrier-protein] reductase (NADH) (n-C12:0), EC 2.3.1.-
   H+ + NADH + trans-Dodec-2-enoyl-[acyl-carrier protein] -> Dodecanoyl-ACP (n-C12:0ACP) + NAD+  (cytosol)
   Genes: g.212102.CDS.2672

Subsystem: Fatty acid synthesis